Taurine and hypotaurine metabolism - Bacillus thuringiensis HD-789
KEGG pathway btn00430
Organism: Bacillus thuringiensis HD-789 (Prokaryotes > Bacteria > Bacilli > Bacillus)
Genes are placed on KEGG's reference pathway by orthology. The organism may not use every step.
Class: Metabolism > Metabolism of other amino acids

[Phosphate acetyltransferase-acetate kinase pathway, acetyl-CoA => acetate (module M00579, complete in this genome)]
1) Acetyl-CoA <=> Acetyl phosphate. Acetyl-CoA + Orthophosphate <=> CoA + Acetyl phosphate (R00230, EC 2.3.1.8). Catalysed by phosphate acetyltransferase: eutD (BTF1_25420).
2) Acetyl phosphate <=> Acetate. ATP + Acetate <=> ADP + Acetyl phosphate (R00315, EC 2.7.2.1). Catalysed by acetate kinase: BTF1_21735.

[Further reactions]
  L-Glutamate => 2-Oxoglutarate. L-Glutamate + NAD+ + H2O <=> 2-Oxoglutarate + Ammonia + NADH + H+ (R00243, EC 1.4.1.2). Catalysed by glutamate dehydrogenase: BTF1_05155.
  Taurine + Pyruvate <=> Sulfoacetaldehyde + L-Alanine (R05652, EC 2.6.1.77). Catalysed by taurine-pyruvate aminotransferase: BTF1_05755.
  L-Alanine <=> Pyruvate. L-Alanine + NAD+ + H2O <=> Pyruvate + Ammonia + NADH + H+ (R00396, EC 1.4.1.1). Catalysed by alanine dehydrogenase: BTF1_00685, BTF1_21660.

[Modules complete in this genome]
  Phosphate acetyltransferase-acetate kinase pathway, acetyl-CoA => acetate (M00579)
